Nicotinate and nicotinamide metabolism in Yarrowia lipolytica
Subsystem of Genome-scale model of Yarrowia lipolytica W29 (yhong075-sketch/iyali26_gem), a genome-scale metabolic model of Yarrowia lipolytica. It holds 19 reactions and 16 genes.

1. NAD kinase (R566), EC 2.7.1.23
   NAD + ATP + H+_p+1 => NADP(+)_C21H28N7O17P3 + ADP  (mitochondria)
   Genes: COBRAProtein501 [YALI1E28545g] or YALI1_E32908g [YALI1E32908g] or YALI1_E21312g [YALI1E21312g]
   Rhea 18629, 18630; KEGG R00104; MetaNetX MNXR101882

2. NADH kinase (R571), EC 2.7.1.86
   NADH + ATP => NADPH + ADP  (cytoplasm)
   Genes: COBRAProtein501 [YALI1E28545g] or YALI1_E32908g [YALI1E32908g]
   Rhea 12260, 12261; KEGG R00105; MetaNetX MNXR106390

3. NADH kinase mitochondrial (R572), EC 2.7.1.86
   NADH + ATP => NADPH + ADP  (mitochondria)
   Genes: COBRAProtein501 [YALI1E28545g] or YALI1_E32908g [YALI1E32908g] or YALI1_E21312g [YALI1E21312g]

4. NAPRtase (R575), EC 2.4.2.11, 6.3.4.21
   3 H+_p+1 + nicotinate + PRPP => diphosphate + nicotinic acid D-ribonucleotide  (mitochondria)
   Genes: YALI1_B00214g [YALI1B00214g]
   MetaNetX MNXR188491

5. nicotinate-nucleotide diphosphorylase (carboxylating) (R582), EC 2.4.2.19
   3 H+_p+1 + PRPP + quinolinate => CO2 + diphosphate + nicotinic acid D-ribonucleotide  (mitochondria)
   Genes: YALI1_E08382g [YALI1E08382g]
   Rhea 12733, 12734; KEGG R03348; MetaNetX MNXR188515

6. NAD kinase (R565), EC 2.7.1.23
   NAD + ATP + H+_p+1 => NADP(+)_C21H28N7O17P3 + ADP  (cytoplasm)
   Genes: COBRAProtein501 [YALI1E28545g] or YALI1_E32908g [YALI1E32908g]
   Rhea 18629, 18630; KEGG R00104; MetaNetX MNXR101882

7. NAD synthase (R568), EC 6.3.5.1
   H2O + L-glutamine + ATP + deamido-NAD(+) => L-glutamate + AMP + NAD + diphosphate  (cytoplasm)
   Genes: YALI1_A21156g [YALI1A21156g]
   Rhea 24384, 24385; KEGG R00257; MetaNetX MNXR190938

8. NAPRtase (R574), EC 2.4.2.11, 6.3.4.21
   5 H+_p+1 + PRPP + nicotinate => diphosphate + nicotinate D-ribonucleotide  (cytoplasm)
   Genes: YALI1_B00214g [YALI1B00214g]
   MetaNetX MNXR137773

9. nicotinate-nucleotide adenylyltransferase (R580), EC 2.7.7.1, 2.7.7.18
   ATP + nicotinate D-ribonucleotide => diphosphate + deamido-NAD(+)  (cytoplasm)
   Genes: COBRAProtein538 [YALI1E30400g] or YALI1_A20611g [YALI1A20611g]
   Rhea 22860, 22861; KEGG R03005; MetaNetX MNXR188513

10. nucleotidase (nicotinate D-ribonucleotide) (R1905), EC 3.1.3.5
   H2O + nicotinate D-ribonucleotide => phosphate + nicotinate D-ribonucleoside  (cytoplasm)
   Genes: COBRAProtein871 [YALI1A07887g] or YALI1_C27229g [YALI1C27229g]

11. purine-nucleoside phosphorylase (nicotinate) (R1903), EC 2.4.2.1
   phosphate + nicotinate D-ribonucleoside <=> H+_p+1 + nicotinate + alpha-D-ribose 1-phosphate  (cytoplasm)
   Genes: YALI1_F37714g [YALI1F37714g]
   KEGG R02295; MetaNetX MNXR188521

12. nicotinate-nucleotide diphosphorylase (carboxylating) (R581), EC 2.4.2.19
   5 H+_p+1 + PRPP + quinolinate => CO2 + diphosphate + nicotinate D-ribonucleotide  (cytoplasm)
   Genes: YALI1_E08382g [YALI1E08382g]
   Rhea 12733, 12734; KEGG R03348; MetaNetX MNXR188515

13. nucleotidase (NMN) (R1904), EC 3.1.3.5
   H2O + NMN + H+_p+1 => phosphate + nicotinamide ribose  (cytoplasm)
   Genes: COBRAProtein871 [YALI1A07887g] or YALI1_C27229g [YALI1C27229g]

14. purine-nucleoside phosphorylase (R675), EC 2.4.2.1, 2.4.2.28
   phosphate + nicotinamide ribose => H+_p+1 + nicotinamide + alpha-D-ribose 1-phosphate  (cytoplasm)
   Genes: YALI1_F05220g [YALI1F05220g] and YALI1_F37714g [YALI1F37714g] and COBRAProtein56 [YALI1B17871g]
   KEGG R02294; MetaNetX MNXR188678

15. nicotinamidase (R576), EC 3.5.1.19, 3.5.1.4
   H2O + nicotinamide => ammonium + nicotinate  (cytoplasm)
   Genes: COBRAProtein536 [YALI1A22129g]
   Rhea 14545, 14546; KEGG R01268; MetaNetX MNXR101977

16. nicotinamide N-methyltransferase (R577), EC 2.1.1.1, 2.1.1.-
   S-adenosyl-L-methionine + nicotinamide => S-adenosyl-L-homocysteine + 1-methylnicotinamide  (cytoplasm)
   Genes: COBRAProtein537 [YALI1A09408g]
   KEGG R10404; MetaNetX MNXR113746

17. ribosylnicotinamide kinase (R713), EC 2.7.1.22
   ATP + nicotinamide ribose => H+_p+1 + ADP + NMN  (cytoplasm)
   Genes: YALI1_B19348g [YALI1B19348g]
   Rhea 14017, 14018; KEGG R02324; MetaNetX MNXR188814

18. nicotinamide-nucleotide adenylyltransferase (R578), EC 2.7.7.18, 2.7.7.1
   ATP + NMN => NAD + diphosphate  (cytoplasm)
   Genes: COBRAProtein538 [YALI1E30400g] or YALI1_A20611g [YALI1A20611g]
   Rhea 21360, 21361; KEGG R00137; MetaNetX MNXR95841

19. nicotinate riboside kinase (R1906), EC 2.7.1.22
   ATP + nicotinate D-ribonucleoside => H+_p+1 + ADP + nicotinate D-ribonucleotide  (cytoplasm)
   Genes: YALI1_B19348g [YALI1B19348g]

Genes: COBRAProtein501, YALI1_E32908g, YALI1_E21312g, YALI1_A21156g, YALI1_B00214g, COBRAProtein536, COBRAProtein537, COBRAProtein538, YALI1_A20611g, YALI1_E08382g, YALI1_F05220g, YALI1_F37714g, COBRAProtein56, YALI1_B19348g, COBRAProtein871, YALI1_C27229g